De Novo Triacylglycerol Biosynthesis TG(i-21:0/20:0/8:0) (PW166208)

Organism: Bos taurus
Category: Metabolic
Propagated by homology from PW041885

Reactions among these elements:
1. Dihydroxyacetone phosphate + NADH => Glycerol 3-phosphate + NAD; enzyme: Glycerol-3-phosphate dehydrogenase [NAD(+)], cytoplasmic (GPD1)
2. Isoheneicosanoyl-CoA + Glycerol 3-phosphate => Coenzyme A + LysoPA(i-21:0/0:0); enzyme: Glycerol-3-phosphate acyltransferase (GNPAT)
3. LysoPA(i-21:0/0:0) + Eicosanoyl-CoA => Coenzyme A + PA(i-21:0/20:0); enzyme: 1-Acyl-sn-glycerol-3-phosphate acyltransferase
4. PA(i-21:0/20:0) + Water => DG(i-21:0/20:0/0:0) + Phosphate; enzyme: Phosphatidate phosphatase
5. DG(i-21:0/20:0/0:0) + Octanoyl-CoA => TG(i-21:0/20:0/8:0) + Coenzyme A; enzyme: Diacylglycerol O-acyltransferase

Proteins:
Glycerol-3-phosphate dehydrogenase [NAD(+)], cytoplasmic (GPD1, Q5EA88)

Metabolites:
Coenzyme A; DG(i-21:0/20:0/0:0); Dihydroxyacetone phosphate; Eicosanoyl-CoA; Glycerol 3-phosphate; Hydrogen Ion; Isoheneicosanoyl-CoA; LysoPA(i-21:0/0:0); NAD; NADH; Octanoyl-CoA; PA(i-21:0/20:0); Phosphate; TG(i-21:0/20:0/8:0); Water

Summary:
A triglyceride (TG, triacylglycerol, TAG, or triacylglyceride) is an ester derived from glycerol and three fatty acids. Triglycerides are the main constituents of body fat in humans and other animals, as well as vegetable fat. They are also present in the blood to enable the bidirectional transference of adipose fat and blood glucose from the liver, and are a major component of human skin oils. (Wikipedia) De novo biosynthesis of triglycerides is also known as the phosphatidic acid pathway, and it is mainly associated with the liver and adipose tissue. All membrane-localized enzymes are coloured dark green in the image. First, dihydroxyacetone phosphate (or glycerone phosphate) from glycolysis is used by the cytosolic enzyme glycerol-3-phosphate dehydrogenase [NAD(+)] to synthesize sn-glycerol 3-phosphate. Second, the mitochondrial outer membrane enzyme glycerol-3-phosphate acyltransferase esterifies an acyl-group to the sn-1 position of sn-glycerol 3-phosphate to form 1-acyl-sn-glycerol 3-phosphate (lysophosphatidic acid or LPA). The next three steps are localized to the endoplasmic reticulum membrane. The enzyme 1-acyl-sn-glycerol-3-phosphate acyltransferase converts LPA into phosphatidic acid (1,2-diacyl-sn-glycerol 3-phosphate) by esterifying an acyl-group to the sn-2 position of the glycerol backbone. Next, magnesium-dependent phosphatidate phosphatase catalyzes the conversion of phosphatidic acid into diacylglycerol. Last, the enzyme diacylglycerol O-acyltransferase synthesizes triacylglycerol from diacylglycerol and a fatty acyl-CoA.